# Cardiolipin Biosynthesis CL(13:0/a-15:0/23:0/a-25:0) (SMP0270953)

Organism: Mus musculus
Category: Metabolite Pathway / Metabolic

## Description
Cardiolipin (CL) is an important component of the inner mitochondrial membrane where it constitutes about 20% of the total lipid composition. It is essential for the optimal function of numerous enzymes that are involved in mitochondrial energy metabolism (Wikipedia). Cardiolipin biosynthesis occurs mainly in the mitochondria, but there also exists an alternative synthesis route for CDP-diacylglycerol that takes place in the endoplasmic reticulum. This second route may supplement this pathway. All membrane-localized enzymes are coloured dark green in the image. First, dihydroxyacetone phosphate (or glycerone phosphate) from glycolysis is used by the cytosolic enzyme glycerol-3-phosphate dehydrogenase [NAD(+)] to synthesize sn-glycerol 3-phosphate. Second, the mitochondrial outer membrane enzyme glycerol-3-phosphate acyltransferase esterifies an acyl-group to the sn-1 position of sn-glycerol 3-phosphate to form 1-acyl-sn-glycerol 3-phosphate (lysophosphatidic acid or LPA). Third, the enzyme 1-acyl-sn-glycerol-3-phosphate acyltransferase converts LPA into phosphatidic acid (PA or 1,2-diacyl-sn-glycerol 3-phosphate) by esterifying an acyl-group to the sn-2 position of the glycerol backbone. PA is then transferred to the inner mitochondrial membrane to continue cardiolipin synthesis. Fourth, magnesium-dependent phosphatidate cytidylyltransferase catalyzes the conversion of PA into CDP-diacylglycerol. Fifth, CDP-diacylglycerol--glycerol-3-phosphate 3-phosphatidyltransferase synthesizes phosphatidylglycerophosphate (PGP). Sixth, phosphatidylglycerophosphatase and protein-tyrosine phosphatase dephosphorylates PGP to form phosphatidylglycerol (PG). Last, cardiolipin synthase catalyzes the synthesis of cardiolipin by transferring a phosphatidyl group from a second CDP-diacylglycerol to PG. It requires a divalent metal cation cofactor.

## References
PMID 3027100, PMID 3755721, PMID 3015943, PMID 1721057, PMID 16682971, PMID 16141072